Lysine biosynthesis in Mycoplasmopsis bovis PG45
Subsystem of KBase model GCF_000183385.1, a genome-scale metabolic model of Mycoplasmopsis bovis PG45. It holds 5 reactions.
The model file names no subsystems; reactions are grouped by the subsystem or pathway that their identifiers have in BiGG, VMH, KEGG or MetaCyc, so a group may be only a fragment of its pathway.

1. rxn03012, EC 3.5.99.-
   L-2-Amino-6-oxopimelate → H2O + H+ + tetrahydrodipicolinate  (cytosol)
   KEGG R04336

2. 2,3,4,5-Tetrahydrodipicolinate:NADP+ oxidoreductase, EC 1.3.1.26
   NADPH + H+ + Dihydrodipicolinate → NADP + tetrahydrodipicolinate  (cytosol)
   KEGG R04199

3. meso-2,6-diaminoheptanedioate carboxy-lyase (L-lysine-forming), EC 4.1.1.20
   H+ + meso-2,6-Diaminopimelate → CO2 + L-Lysine  (cytosol)
   KEGG R00451

4. UDP-N-acetylmuramoyl-L-alanyl-D-glutamate:(L)-meso-2,6-diaminoheptanedioate gamma-ligase (ADP-forming), EC 6.3.2.13
   ATP + meso-2,6-Diaminopimelate + UDP-N-acetylmuramoyl-L-alanyl-D-glutamate → ADP + Phosphate + H+ + UDP-N-acetylmuramoyl-L-alanyl-D-gamma-glutamyl-meso-2-6-diaminopimelate  (cytosol)
   KEGG R02788

5. UDP-N-acetylmuramoyl-L-alanyl-D-glutamyl-meso-2,6-diaminoheptanedioate:D-alanyl-D-alanine ligase(ADP-forming), EC 6.3.2.10, 6.3.2.15
   ATP + Ala-Ala + UDP-N-acetylmuramoyl-L-alanyl-D-gamma-glutamyl-meso-2-6-diaminopimelate → ADP + Phosphate + H+ + UDP-N-acetylmuramoyl-L-alanyl-D-glutamyl-6-carboxy-L-lysyl-D-alanyl- D-alanine  (cytosol)
   KEGG R04617